One subsystem of AGORA2 Salmonella enterica subsp enterica serovar Enteritidis str 629164 26, a genome-scale metabolic model of Salmonella enterica subsp enterica serovar Enteritidis str 629164 26, version 2.01: 11 reactions and 17 genes.

- (S)-propane-1,2-diol => H2O + Propanal in the cytosol. S Propane 1 2 diol dehydratase (EC 4.2.1.28), encoded by SEEE6426_RS37200 or SEEE6426_RS37210 or SEEE6426_RS37205.
- Acetoacetate + ATP + CoA => Acetoacetyl-CoA + AMP + Diphosphate in the cytosol. Acetoacetyl Coenzyme A:Acetate Coa-Transferase (EC 6.2.1.16), encoded by unknown gene and SEEE6426_RS34605.
- 2-Oxobutanoate + CoA => Formate + Propanoyl-CoA in the cytosol. 2-Oxobutanoate formate lyase (EC 2.3.1.54), encoded by (SEEE6426_RS38295 or SEEE6426_RS25255 or SEEE6426_RS44325 or SEEE6426_RS23445) or SEEE6426_RS44325.
- H2O + Oxaloacetate + Propanoyl-CoA => 2-methylcitrate(3-) + CoA + H+ in the cytosol. 2-Methylcitrate Synthase (EC 2.3.3.5), encoded by SEEE6426_RS39385.
- 2-methylcitrate(3-) => (Z)-but-2-ene-1,2,3-tricarboxylate + H2O in the cytosol. 2-methylcitrate dehydratase (EC 4.2.1.79), encoded by SEEE6426_RS39390.
- (Z)-but-2-ene-1,2,3-tricarboxylate + H2O => (2S,3R)-3-hydroxybutane-1,2,3-tricarboxylate in the cytosol. 2-methylisocitrate dehydratase (EC 4.2.1.99), no gene assigned.
- (2S,3R)-3-hydroxybutane-1,2,3-tricarboxylate <=> Pyruvate + Succinate in the cytosol. methylisocitrate lyase (EC 4.1.3.30), encoded by SEEE6426_RS39380.
- phosphate + Propanoyl-CoA => CoA + Propanoyl phosphate in the cytosol. Phosphate acetyltransferase (EC 2.3.1.8), encoded by SEEE6426_RS24460.
- ADP + Propanoyl phosphate <=> ATP + Propionate in the cytosol. Propionate kinase (EC 2.7.2.1), encoded by (SEEE6426_RS24465 or SEEE6426_RS44330) or SEEE6426_RS44330 or SEEE6426_RS37285.
- ATP + CoA + Propionate => ADP + phosphate + Propanoyl-CoA in the cytosol. Acetate Coenzyme A Ligase (ADP-Forming) (EC 6.2.1.13), encoded by SEEE6426_RS39395 and SEEE6426_RS29330.
- ATP + CoA + Propionate => AMP + Propanoyl-CoA + Diphosphate in the cytosol. Acetyl Coenzyme A Synthase (Propionate) (EC 6.2.1.17), encoded by SEEE6426_RS39395.

Genes: SEEE6426_RS37200, SEEE6426_RS37210, SEEE6426_RS37205, SEEE6426_RS34605, SEEE6426_RS39395, SEEE6426_RS29330, SEEE6426_RS39390, SEEE6426_RS39380, SEEE6426_RS39385, SEEE6426_RS38295, SEEE6426_RS25255, SEEE6426_RS44325, SEEE6426_RS23445, SEEE6426_RS24465, SEEE6426_RS44330, SEEE6426_RS37285, SEEE6426_RS24460

Subsystem: Propanoate metabolism